# Biosynthesis of secondary metabolites - Polaribacter sp. Q13 (part 2 of 2)
KEGG pathway polq01110
Organism: Polaribacter sp. Q13 (Prokaryotes > Bacteria > Bacteroidota > Polaribacter)
Projected from a reference pathway through KEGG orthologs, so not all of it need apply to this organism.

## Further reactions
Indoleglycerol phosphate <=> Indole. Indoleglycerol phosphate <=> Indole + D-Glyceraldehyde 3-phosphate (R02340, EC 4.2.1.20). Catalysed by tryptophan synthase alpha chain: JOP69_16395; tryptophan synthase beta chain: trpB.
L-Methionine <=> S-Adenosyl-L-methionine. Orthophosphate + Diphosphate + S-Adenosyl-L-methionine <=> ATP + L-Methionine + H2O (R00177, EC 2.5.1.6). Catalysed by S-adenosylmethionine synthetase: metK (JOP69_14955).
alpha-Carotene <=> Zeinoxanthin. alpha-Carotene + 2 Reduced ferredoxin + H+ + Oxygen <=> Zeinoxanthin + 2 Oxidized ferredoxin + H2O (R07530, EC 1.14.15.24). Catalysed by beta-carotene 3-hydroxylase: JOP69_05650.
Canthaxanthin <=> Phoenicoxanthin. Canthaxanthin + 2 Reduced ferredoxin + H+ + Oxygen <=> Phoenicoxanthin + 2 Oxidized ferredoxin + H2O (R07568, EC 1.14.15.24). Catalysed by beta-carotene 3-hydroxylase: JOP69_05650.
Phoenicoxanthin <=> Astaxanthin. Phoenicoxanthin + 2 Reduced ferredoxin + H+ + Oxygen <=> Astaxanthin + 2 Oxidized ferredoxin + H2O (R07572, EC 1.14.15.24). Catalysed by beta-carotene 3-hydroxylase: JOP69_05650.
L-Arogenate <=> L-Phenylalanine. L-Arogenate <=> L-Phenylalanine + H2O + CO2 (R00691, EC 4.2.1.51). Catalysed by prephenate dehydratase: JOP69_09605.
L-Histidine => Hercynine. L-Histidine + 3 S-Adenosyl-L-methionine + H+ <=> Hercynine + 3 S-Adenosyl-L-homocysteine (R01169, EC 2.1.1.44). Catalysed by L-histidine Nalpha-methyltransferase: egtD (JOP69_01000).
trans,trans-Farnesyl diphosphate <=> di-trans,poly-cis-Undecaprenyl diphosphate. trans,trans-Farnesyl diphosphate + 8 Isopentenyl diphosphate <=> di-trans,poly-cis-Undecaprenyl diphosphate + 8 Diphosphate (R06447, EC 2.5.1.31). Catalysed by undecaprenyl diphosphate synthase: JOP69_15185.
trans,trans-Farnesyl diphosphate <=> all-trans-Octaprenyl diphosphate. trans,trans-Farnesyl diphosphate + 5 Isopentenyl diphosphate <=> all-trans-Octaprenyl diphosphate + 5 Diphosphate (R09248, EC 2.5.1.90). Catalysed by octaprenyl-diphosphate synthase: JOP69_15365.
S-Farnesyl protein <=> Protein C-terminal S-farnesyl-L-cysteine. S-Farnesyl protein + H2O <=> Protein C-terminal S-farnesyl-L-cysteine + Peptide (R09845, EC 3.4.24.84). Catalysed by STE24 endopeptidase: JOP69_03900.
Acyl-carrier protein + Malonyl-CoA <=> Malonyl-[acyl-carrier protein]. Malonyl-CoA + Acyl-carrier protein <=> CoA + Malonyl-[acyl-carrier protein] (R01626, EC 2.3.1.39). Catalysed by [acyl-carrier-protein] S-malonyltransferase: fabD (JOP69_08925).
Acetyl-CoA <=> Malonyl-CoA. ATP + Acetyl-CoA + HCO3- <=> ADP + Orthophosphate + Malonyl-CoA (R00742, EC 6.4.1.2). Catalysed by acetyl-CoA carboxylase, biotin carboxylase subunit: accC (JOP69_16050); acetyl-CoA carboxylase carboxyl transferase subunit alpha: JOP69_07365; acetyl-CoA carboxylase carboxyl transferase subunit beta: accD (JOP69_14350); acetyl-CoA carboxylase biotin carboxyl carrier protein: accB (JOP69_16045).
Acetaldehyde <=> Acetate. Acetaldehyde + NAD+ + H2O <=> Acetate + NADH + H+ (R00710, EC 1.2.1.3). Catalysed by aldehyde dehydrogenase (NAD+): JOP69_15655.
Acetate <=> Acetyl-CoA. ATP + Acetate + CoA <=> AMP + Diphosphate + Acetyl-CoA (R00235, EC 6.2.1.1). Catalysed by acetyl-CoA synthetase: acs (JOP69_18480).
Propanoyl-CoA + Acetyl-CoA <=> 2-Methylacetoacetyl-CoA. Propanoyl-CoA + Acetyl-CoA <=> CoA + 2-Methylacetoacetyl-CoA (R00927, EC 2.3.1.16). Catalysed by acetyl-CoA acyltransferase: JOP69_08430.
cis-beta-D-Glucosyl-2-hydroxycinnamate <=> cis-2-Hydroxycinnamate. cis-beta-D-Glucosyl-2-hydroxycinnamate + H2O <=> cis-2-Hydroxycinnamate + D-Glucose (R04998, EC 3.2.1.21). Catalysed by beta-glucosidase: JOP69_01405, JOP69_01445, JOP69_01815, JOP69_01920, JOP69_02130, JOP69_02860, JOP69_04630, JOP69_09875, JOP69_16995, JOP69_17000; beta-glucosidase: JOP69_16985.
Acetaldehyde <=> Acetate. Acetaldehyde + NADP+ + H2O <=> Acetate + NADPH + H+ (R00711, EC 1.2.1.-). Catalysed by aldehyde dehydrogenase: JOP69_04545.
Malonyl-CoA <=> Dodecanoyl-[acyl-carrier protein]. Malonyl-CoA + Acetyl-CoA <=> Dodecanoyl-[acyl-carrier protein] (R11671). Catalysed by 3-oxoacyl-[acyl-carrier protein] reductase: fabG (JOP69_02730), JOP69_08150, JOP69_08515, JOP69_17630; enoyl-[acyl-carrier protein] reductase I: JOP69_17275; [acyl-carrier-protein] S-malonyltransferase: fabD.
L-Aspartate <=> Oxaloacetate. L-Aspartate + 2-Oxoglutarate <=> Oxaloacetate + L-Glutamate (R00355, EC 2.6.1.1). Catalysed by aspartate aminotransferase: JOP69_00810, JOP69_16205.
Oxaloacetate <=> Phosphoenolpyruvate. ATP + Oxaloacetate <=> ADP + Phosphoenolpyruvate + CO2 (R00341, EC 4.1.1.49). Catalysed by phosphoenolpyruvate carboxykinase (ATP): pckA (JOP69_06750).
Pyruvate <=> Phosphoenolpyruvate. ATP + Pyruvate <=> ADP + Phosphoenolpyruvate (R00200, EC 2.7.1.40). Catalysed by pyruvate kinase: pyk (JOP69_11920).
Pyruvate <=> Acetyl-CoA. Pyruvate + CoA + NAD+ <=> Acetyl-CoA + CO2 + NADH + H+ (R00209, EC 1.2.1.104). Catalysed by pyruvate dehydrogenase E1 component subunit alpha: pdhA (JOP69_08330); pyruvate dehydrogenase E1 component subunit beta: JOP69_09120; dihydrolipoyl dehydrogenase: lpdA; pyruvate dehydrogenase E2 component (dihydrolipoyllysine-residue acetyltransferase): JOP69_08335.
Sinapyl alcohol <=> Syringyl lignin (R03919, EC 1.11.1.21). Catalysed by catalase-peroxidase: katG (JOP69_08380).
L-Tyrosine <=> 3-(4-Hydroxyphenyl)pyruvate. L-Tyrosine + 2-Oxoglutarate <=> 3-(4-Hydroxyphenyl)pyruvate + L-Glutamate (R00734, EC 2.6.1.1, 2.6.1.9). Catalysed by aspartate aminotransferase: JOP69_00810, JOP69_16205; histidinol-phosphate aminotransferase: hisC.
Coniferyl alcohol <=> Guaiacyl lignin (R02596, EC 1.11.1.21). Catalysed by catalase-peroxidase: katG.
4-Coumaryl alcohol <=> p-Hydroxyphenyl lignin (R04007, EC 1.11.1.21). Catalysed by catalase-peroxidase: katG.
Dimethylallyl diphosphate <=> tRNA containing 6-isopentenyladenosine. Dimethylallyl diphosphate + tRNA adenine <=> Diphosphate + tRNA containing 6-isopentenyladenosine (R01122, EC 2.5.1.75). Catalysed by tRNA dimethylallyltransferase: miaA (JOP69_02505).
Menaquinone <=> Menaquinol. Menaquinone + H+ + NADH <=> Menaquinol + NAD+ (R02964, EC 1.6.5.2). Catalysed by NAD(P)H dehydrogenase (quinone): JOP69_01010.
Phylloquinol <=> Phylloquinone. Phylloquinone + NADH + H+ <=> Phylloquinol + NAD+ (R03816, EC 1.6.5.2). Catalysed by NAD(P)H dehydrogenase (quinone): JOP69_01010.
(S)-2-Acetolactate <=> (R)-Acetoin. (S)-2-Acetolactate <=> (R)-Acetoin + CO2 (R02948, EC 4.1.1.5). Catalysed by acetolactate decarboxylase: budA (JOP69_03275).
2-Oxoglutarate <=> Succinyl-CoA. 2-Oxoglutarate + CoA + NAD+ <=> Succinyl-CoA + CO2 + NADH + H+ (R08549, EC 1.2.1.105). Catalysed by 2-oxoglutarate dehydrogenase E1 component: JOP69_08870; dihydrolipoyl dehydrogenase: lpdA; 2-oxoglutarate dehydrogenase E2 component (dihydrolipoamide succinyltransferase): JOP69_00125, odhB (JOP69_08875).
L-Glutamate <=> 2-Oxoglutarate. 2 L-Glutamate + NADP+ <=> L-Glutamine + 2-Oxoglutarate + NADPH + H+ (R00114, EC 1.4.1.13). Catalysed by glutamate synthase (NADPH) large chain: gltB (JOP69_08845); glutamate synthase (NADPH) small chain: JOP69_08850.
L-Glutamate <=> L-Glutamyl 5-phosphate. ATP + L-Glutamate <=> ADP + L-Glutamyl 5-phosphate (R00239, EC 2.7.2.11). Catalysed by glutamate 5-kinase: proB (JOP69_05585), proB (JOP69_14275).
N-Acetyl-L-glutamate <=> N-Acetyl-L-glutamate 5-phosphate. ATP + N-Acetyl-L-glutamate <=> ADP + N-Acetyl-L-glutamate 5-phosphate (R02649, EC 2.7.2.8). Catalysed by acetylglutamate kinase: argB (JOP69_05595).
Uroporphyrinogen I <=> Coproporphyrinogen I. Uroporphyrinogen I <=> Coproporphyrinogen I + 4 CO2 (R04972, EC 4.1.1.37). Catalysed by uroporphyrinogen decarboxylase: hemE.
Protoporphyrin <=> Magnesium protoporphyrin. ATP + Protoporphyrin + Magnesium cation + H2O <=> ADP + Orthophosphate + Magnesium protoporphyrin + 2 H+ (R03877, EC 6.6.1.1). Catalysed by magnesium chelatase subunit D: JOP69_01255; magnesium chelatase subunit I: JOP69_07895.
Heme <=> Heme O. Heme + H2O + trans,trans-Farnesyl diphosphate <=> Heme O + Diphosphate (R07411, EC 2.5.1.141). Catalysed by heme o synthase: cyoE (JOP69_11155).
Heme O <=> Heme A. Heme O + H2O + 2 Acceptor <=> Heme A + 2 Reduced acceptor (R07412, EC 1.17.99.9). Catalysed by heme a synthase: JOP69_11035.
3-Phospho-D-glycerate <=> 3-Phospho-D-glyceroyl phosphate. ATP + 3-Phospho-D-glycerate <=> ADP + 3-Phospho-D-glyceroyl phosphate (R01512, EC 2.7.2.3). Catalysed by phosphoglycerate kinase: JOP69_10840.
3-Phospho-D-glycerate <=> 3-Phosphonooxypyruvate. 3-Phospho-D-glycerate + NAD+ <=> 3-Phosphonooxypyruvate + NADH + H+ (R01513, EC 1.1.1.95). Catalysed by D-3-phosphoglycerate dehydrogenase / 2-oxoglutarate reductase: JOP69_02525, serA (JOP69_08210), JOP69_12225.
L-Serine <=> Pyruvate. L-Serine <=> Pyruvate + Ammonia (R00220, EC 4.3.1.17, 4.3.1.19). Catalysed by L-serine dehydratase: JOP69_08025; threonine dehydratase: ilvA (JOP69_10340).
O-Phospho-L-serine <=> 3-Phosphonooxypyruvate. O-Phospho-L-serine + 2-Oxoglutarate <=> 3-Phosphonooxypyruvate + L-Glutamate (R04173, EC 2.6.1.52). Catalysed by phosphoserine aminotransferase: serC (JOP69_02530).
L-Serine <=> L-Cysteine. L-Serine + Hydrogen sulfide <=> L-Cysteine + H2O (R00891, EC 4.2.1.22). Catalysed by cystathionine beta-synthase: JOP69_06835.
L-Serine <=> L-Cystathionine. L-Serine + L-Homocysteine <=> L-Cystathionine + H2O (R01290, EC 4.2.1.22). Catalysed by cystathionine beta-synthase: JOP69_06835.
L-Cystathionine <=> L-Homocysteine. L-Cystathionine + H2O <=> L-Homocysteine + Ammonia + Pyruvate (R01286, EC 4.4.1.13). Catalysed by cysteine-S-conjugate beta-lyase: JOP69_06755, JOP69_13675.
L-Homocysteine <=> L-Methionine. 5-Methyltetrahydrofolate + L-Homocysteine <=> Tetrahydrofolate + L-Methionine (R00946, EC 2.1.1.13). Catalysed by 5-methyltetrahydrofolate--homocysteine methyltransferase: JOP69_15055, metH (JOP69_15070).
2-(2'-Methylthio)ethylmalic acid <=> 3-(2'-Methylthio)ethylmalic acid (R08620, EC 4.2.1.170). Catalysed by 3-isopropylmalate/(R)-2-methylmalate dehydratase large subunit: leuC.
2-Oxo-5-methylthiopentanoic acid <=> Homomethionine. 2-Oxo-5-methylthiopentanoic acid + L-Amino acid <=> Homomethionine + 2-Oxo acid (R08622, EC 2.6.1.-). Catalysed by branched-chain amino acid aminotransferase: JOP69_06030, JOP69_10090.
D-Glycerate <=> 2-Phospho-D-glycerate. D-Glycerate + ATP <=> 2-Phospho-D-glycerate + ADP (R08572, EC 2.7.1.165). Catalysed by glycerate 2-kinase: JOP69_15500.
2-Phospho-D-glycerate <=> Phosphoenolpyruvate. 2-Phospho-D-glycerate <=> Phosphoenolpyruvate + H2O (R00658, EC 4.2.1.11). Catalysed by enolase 1/2/3: eno (JOP69_16885), eno (JOP69_18625).
2-Phospho-D-glycerate <=> 3-Phospho-D-glycerate (R01518, EC 5.4.2.11, 5.4.2.12). Catalysed by 2,3-bisphosphoglycerate-dependent phosphoglycerate mutase: JOP69_17840; 2,3-bisphosphoglycerate-independent phosphoglycerate mutase: gpmI (JOP69_14055).
Ammonia <=> L-Glutamine. L-Glutamine + H2O <=> L-Glutamate + Ammonia (R00256, EC 3.5.1.2, 6.3.5.5). Catalysed by glutaminase: JOP69_16245; carbamoyl-phosphate synthase large subunit: carB; carbamoyl-phosphate synthase small subunit: carA.
L-Proline <=> (S)-1-Pyrroline-5-carboxylate. L-Proline + NAD+ <=> (S)-1-Pyrroline-5-carboxylate + NADH + H+ (R01248, EC 1.5.1.2). Catalysed by pyrroline-5-carboxylate reductase: proC (JOP69_05570), JOP69_14280.
L-Proline <=> (S)-1-Pyrroline-5-carboxylate. L-Proline + NADP+ <=> (S)-1-Pyrroline-5-carboxylate + NADPH + H+ (R01251, EC 1.5.1.2). Catalysed by pyrroline-5-carboxylate reductase: proC, JOP69_14280.
L-Proline <=> (S)-1-Pyrroline-5-carboxylate. L-Proline + Quinone <=> (S)-1-Pyrroline-5-carboxylate + Hydroquinone (R01253, EC 1.5.5.2). Catalysed by proline dehydrogenase: JOP69_01140.
Links D-Glyceraldehyde and D-Glycerate. D-Glyceraldehyde + NAD+ + H2O <=> D-Glycerate + NADH + H+ (R01752, EC 1.2.1.3). Catalysed by aldehyde dehydrogenase (NAD+): JOP69_15655.
CDP-diacylglycerol <=> Phosphatidylserine. CDP-diacylglycerol + L-Serine <=> CMP + Phosphatidylserine (R01800, EC 2.7.8.8). Catalysed by CDP-diacylglycerol---serine O-phosphatidyltransferase: JOP69_00530.
Phosphatidylserine <=> Phosphatidylethanolamine. Phosphatidylserine <=> Phosphatidylethanolamine + CO2 (R02055, EC 4.1.1.65). Catalysed by phosphatidylserine decarboxylase: JOP69_07920.
Phosphatidate <=> CDP-diacylglycerol. CTP + Phosphatidate <=> Diphosphate + CDP-diacylglycerol (R01799, EC 2.7.7.41). Catalysed by phosphatidate cytidylyltransferase: JOP69_07925.
Phosphatidate <=> 1-Acyl-sn-glycerol 3-phosphate. Phosphatidate + CoA <=> 1-Acyl-sn-glycerol 3-phosphate + Acyl-CoA (R02241, EC 2.3.1.51). Catalysed by 1-acyl-sn-glycerol-3-phosphate acyltransferase: JOP69_10915, JOP69_13100.
1,2-Diacyl-sn-glycerol <=> Phosphatidate. ATP + 1,2-Diacyl-sn-glycerol <=> ADP + Phosphatidate (R02240, EC 2.7.1.107). Catalysed by diacylglycerol kinase (ATP): JOP69_17660.
ADP <=> ATP. ATP + NDP <=> ADP + Nucleoside triphosphate (R00331, EC 2.7.4.6). Catalysed by nucleoside-diphosphate kinase: JOP69_05270.
L-Ornithine <=> L-Glutamate 5-semialdehyde. L-Ornithine + 2-Oxoglutarate <=> L-Glutamate 5-semialdehyde + L-Glutamate (R00667, EC 2.6.1.13). Catalysed by ornithine--oxo-acid transaminase: rocD (JOP69_00115).
L-Glutamate 5-semialdehyde <=> L-Glutamyl 5-phosphate. L-Glutamate 5-semialdehyde + Orthophosphate + NADP+ <=> L-Glutamyl 5-phosphate + NADPH + H+ (R03313, EC 1.2.1.41). Catalysed by glutamate-5-semialdehyde dehydrogenase: JOP69_05580, JOP69_14270.
N-Acetyl-L-glutamate 5-semialdehyde <=> N-Acetyl-L-glutamate 5-phosphate. N-Acetyl-L-glutamate 5-semialdehyde + Orthophosphate + NADP+ <=> N-Acetyl-L-glutamate 5-phosphate + NADPH + H+ (R03443, EC 1.2.1.38). Catalysed by N-acetyl-gamma-glutamyl-phosphate reductase: argC (JOP69_05565).
sn-Glycerol 3-phosphate <=> Glycerone phosphate. sn-Glycerol 3-phosphate + NAD+ <=> Glycerone phosphate + NADH + H+ (R00842, EC 1.1.1.94). Catalysed by glycerol-3-phosphate dehydrogenase (NAD(P)+): JOP69_12405.
sn-Glycerol 3-phosphate <=> Glycerone phosphate. sn-Glycerol 3-phosphate + NADP+ <=> Glycerone phosphate + NADPH + H+ (R00844, EC 1.1.1.94). Catalysed by glycerol-3-phosphate dehydrogenase (NAD(P)+): JOP69_12405.
sn-Glycerol 3-phosphate <=> Glycerone phosphate. sn-Glycerol 3-phosphate + FAD <=> Glycerone phosphate + FADH2 (R00848, EC 1.1.5.3). Catalysed by glycerol-3-phosphate dehydrogenase: JOP69_12430.
D-Ribulose 5-phosphate <=> D-Xylulose 5-phosphate (R01529, EC 5.1.3.1). Catalysed by ribulose-phosphate 3-epimerase: JOP69_09345.
2-Polyprenyl-6-methoxy-1,4-benzoquinone <=> 2-Polyprenyl-3-methyl-6-methoxy-1,4-benzoquinone. 2-Polyprenyl-6-methoxy-1,4-benzoquinone + S-Adenosyl-L-methionine <=> 2-Polyprenyl-3-methyl-6-methoxy-1,4-benzoquinone + S-Adenosyl-L-homocysteine (R08774). Catalysed by demethylmenaquinone methyltransferase / 2-methoxy-6-polyprenyl-1,4-benzoquinol methylase: ubiE.
D-Fructose 6-phosphate <=> D-Fructose 1,6-bisphosphate. ATP + D-Fructose 6-phosphate <=> ADP + D-Fructose 1,6-bisphosphate (R00756, EC 2.7.1.11). Catalysed by 6-phosphofructokinase 1: pfkA (JOP69_07045); 6-phosphofructokinase 2: JOP69_17295; ATP-dependent phosphofructokinase / diphosphate-dependent phosphofructokinase: JOP69_05035.
D-Fructose 1,6-bisphosphate <=> Glycerone phosphate + D-Glyceraldehyde 3-phosphate (R01068, EC 4.1.2.13). Catalysed by fructose-bisphosphate aldolase, class I: JOP69_16260; fructose-bisphosphate aldolase, class II: JOP69_01795, fbaA (JOP69_14355).
D-Glyceraldehyde 3-phosphate <=> Glycerone phosphate (R01015, EC 5.3.1.1). Catalysed by triosephosphate isomerase (TIM): tpiA (JOP69_15800).
D-Glyceraldehyde 3-phosphate <=> 3-Phospho-D-glyceroyl phosphate. D-Glyceraldehyde 3-phosphate + Orthophosphate + NAD+ <=> 3-Phospho-D-glyceroyl phosphate + NADH + H+ (R01061, EC 1.2.1.12). Catalysed by glyceraldehyde 3-phosphate dehydrogenase (phosphorylating): gap (JOP69_07040).
D-Glyceraldehyde 3-phosphate + D-Fructose 6-phosphate <=> D-Erythrose 4-phosphate + D-Xylulose 5-phosphate. D-Fructose 6-phosphate + D-Glyceraldehyde 3-phosphate <=> D-Erythrose 4-phosphate + D-Xylulose 5-phosphate (R01067, EC 2.2.1.1). Catalysed by transketolase: JOP69_03020, JOP69_05940, JOP69_09895.
D-Glyceraldehyde 3-phosphate + Sedoheptulose 7-phosphate <=> D-Xylulose 5-phosphate + D-Ribose 5-phosphate. Sedoheptulose 7-phosphate + D-Glyceraldehyde 3-phosphate <=> D-Ribose 5-phosphate + D-Xylulose 5-phosphate (R01641, EC 2.2.1.1). Catalysed by transketolase: JOP69_03020, JOP69_05940, JOP69_09895.
D-Ribose 5-phosphate <=> 5-Phospho-alpha-D-ribose 1-diphosphate. ATP + D-Ribose 5-phosphate <=> AMP + 5-Phospho-alpha-D-ribose 1-diphosphate (R01049, EC 2.7.6.1). Catalysed by ribose-phosphate pyrophosphokinase: JOP69_12820.
D-Ribose 5-phosphate <=> D-Ribulose 5-phosphate (R01056, EC 5.3.1.6). Catalysed by ribose 5-phosphate isomerase B: rpiB (JOP69_12120).
D-Glyceraldehyde 3-phosphate + Sedoheptulose 7-phosphate <=> D-Erythrose 4-phosphate + D-Fructose 6-phosphate. Sedoheptulose 7-phosphate + D-Glyceraldehyde 3-phosphate <=> D-Erythrose 4-phosphate + D-Fructose 6-phosphate (R08575, EC 2.2.1.2). Catalysed by transaldolase: fsa (JOP69_09890), fsa (JOP69_17520).
D-Fructose 6-phosphate <=> D-Fructose 1,6-bisphosphate. D-Fructose 1,6-bisphosphate + H2O <=> D-Fructose 6-phosphate + Orthophosphate (R00762, EC 3.1.3.11). Catalysed by fructose-1,6-bisphosphatase I: fbp (JOP69_14250).
D-Fructose 6-phosphate <=> D-Fructose 1,6-bisphosphate. Diphosphate + D-Fructose 6-phosphate <=> Orthophosphate + D-Fructose 1,6-bisphosphate (R00764, EC 2.7.1.90). Catalysed by ATP-dependent phosphofructokinase / diphosphate-dependent phosphofructokinase: JOP69_05035.
2-Oxoadipate <=> Glutaryl-CoA. 2-Oxoadipate + CoA + NAD+ <=> Glutaryl-CoA + CO2 + NADH + H+ (R01933, EC 1.2.1.-). Catalysed by dihydrolipoyl dehydrogenase: lpdA; 2-oxoglutarate dehydrogenase E2 component (dihydrolipoamide succinyltransferase): JOP69_00125, odhB.
Glutaryl-CoA <=> Crotonoyl-CoA. Glutaryl-CoA + Electron-transferring flavoprotein <=> Crotonoyl-CoA + Reduced electron-transferring flavoprotein + CO2 (R02488, EC 1.3.8.6). Catalysed by glutaryl-CoA dehydrogenase: JOP69_13345.
Indole <=> L-Tryptophan. L-Serine + Indole <=> L-Tryptophan + H2O (R00674, EC 4.2.1.20). Catalysed by tryptophan synthase alpha chain: JOP69_16395; tryptophan synthase beta chain: trpB.
L-Arginine <=> Agmatine. L-Arginine <=> Agmatine + CO2 (R00566, EC 4.1.1.19). Catalysed by arginine decarboxylase: JOP69_04305.
N1-(3-Aminopropyl)agmatine <=> Spermidine. N1-(3-Aminopropyl)agmatine + H2O <=> Spermidine + Urea (R10347, EC 3.5.3.24). Catalysed by N1-aminopropylagmatine ureohydrolase: speB (JOP69_04300).
Propanoyl-CoA <=> (S)-Methylmalonyl-CoA. ATP + Propanoyl-CoA + HCO3- <=> ADP + Orthophosphate + (S)-Methylmalonyl-CoA (R01859, EC 6.4.1.3). Catalysed by propionyl-CoA carboxylase beta subunit: JOP69_18515.
Prephenate <=> 3-(4-Hydroxyphenyl)pyruvate. Prephenate + NAD+ <=> 3-(4-Hydroxyphenyl)pyruvate + CO2 + NADH + H+ (R01728, EC 1.3.1.12). Catalysed by prephenate dehydrogenase: JOP69_09595.
Isocitrate <=> Oxalosuccinate. Isocitrate + NADP+ <=> Oxalosuccinate + NADPH + H+ (R01899, EC 1.1.1.42). Catalysed by isocitrate dehydrogenase: JOP69_18330.
Oxalosuccinate <=> 2-Oxoglutarate. Oxalosuccinate <=> 2-Oxoglutarate + CO2 (R00268, EC 1.1.1.42). Catalysed by isocitrate dehydrogenase: JOP69_18330.
(S)-Malate <=> Oxaloacetate. (S)-Malate + Quinone <=> Oxaloacetate + Hydroquinone (R00361, EC 1.1.5.4). Catalysed by malate dehydrogenase (quinone): mqo (JOP69_04250), mqo (JOP69_05635).
(S)-Malate <=> Fumarate. (S)-Malate <=> Fumarate + H2O (R01082, EC 4.2.1.2). Catalysed by fumarate hydratase, class II: fumC (JOP69_05720).
D-Glucose 1-phosphate <=> alpha-D-Glucose 6-phosphate (R00959, EC 5.4.2.2). Catalysed by phosphoglucomutase: JOP69_17495.
alpha-D-Glucose 6-phosphate <=> beta-D-Glucose 6-phosphate (R02739, EC 5.3.1.9). Catalysed by glucose-6-phosphate isomerase: pgi (JOP69_10935).
D-Glucono-1,5-lactone 6-phosphate <=> 6-Phospho-D-gluconate. D-Glucono-1,5-lactone 6-phosphate + H2O <=> 6-Phospho-D-gluconate (R02035, EC 3.1.1.31). Catalysed by 6-phosphogluconolactonase: JOP69_07985.
alpha-D-Glucose 6-phosphate <=> beta-D-Fructose 6-phosphate (R02740, EC 5.3.1.9). Catalysed by glucose-6-phosphate isomerase: pgi.
alpha-D-Glucose 6-phosphate <=> D-Fructose 6-phosphate (R13199, EC 5.3.1.9). Catalysed by glucose-6-phosphate isomerase: pgi.
D-Glucose 1-phosphate <=> D-Glucose 6-phosphate (R08639, EC 5.4.2.2). Catalysed by phosphoglucomutase: JOP69_17495.
D-Glucono-1,5-lactone <=> D-Gluconic acid. D-Glucono-1,5-lactone + H2O <=> D-Gluconic acid (R01519, EC 3.1.1.17). Catalysed by gluconolactonase: JOP69_09810, JOP69_16235.
D-Glucose 6-phosphate <=> D-Fructose 6-phosphate (R00771, EC 5.3.1.9). Catalysed by glucose-6-phosphate isomerase: pgi.
Starch <=> D-Glucose 1-phosphate. Starch + Orthophosphate <=> Amylose + D-Glucose 1-phosphate (R02111, EC 2.4.1.1). Catalysed by glycogen phosphorylase: glgP (JOP69_08235); pullulanase: pulA (JOP69_16230).
Starch <=> Maltose + Dextrin. Starch <=> Dextrin + Maltose (R02112, EC 3.2.1.1). Catalysed by alpha-amylase: JOP69_05060.
Maltodextrin <=> Maltose. Maltodextrin + H2O <=> Maltose (R11262, EC 3.2.1.1). Catalysed by alpha-amylase: JOP69_05060.
Succinate <=> Succinyl-CoA. ATP + Succinate + CoA <=> ADP + Orthophosphate + Succinyl-CoA (R00405, EC 6.2.1.5). Catalysed by succinyl-CoA synthetase alpha subunit: sucD (JOP69_02720); succinyl-CoA synthetase beta subunit: sucC (JOP69_06685).
Succinate <=> Fumarate. Quinone + Succinate <=> Hydroquinone + Fumarate (R02164, EC 1.3.5.1). Catalysed by succinate dehydrogenase flavoprotein subunit: JOP69_11980; succinate dehydrogenase iron-sulfur subunit: JOP69_11975; succinate dehydrogenase cytochrome b subunit: JOP69_11985.
L-Threonine <=> Glycine. L-Threonine <=> Glycine + Acetaldehyde (R00751, EC 4.1.2.48). Catalysed by threonine aldolase: JOP69_05685.
L-Threonine <=> 2-Oxobutanoate. L-Threonine <=> 2-Oxobutanoate + Ammonia (R00996, EC 4.3.1.19). Catalysed by threonine dehydratase: ilvA.
Links Echinenone and 3'-Hydroxyechinenone. Echinenone + 2 Reduced ferredoxin + H+ + Oxygen <=> 3'-Hydroxyechinenone + 2 Oxidized ferredoxin + H2O (R07561, EC 1.14.15.24). Catalysed by beta-carotene 3-hydroxylase: JOP69_05650.
Links 3'-Hydroxyechinenone and Adonixanthin. 3'-Hydroxyechinenone + 2 Reduced ferredoxin + H+ + Oxygen <=> Adonixanthin + 2 Oxidized ferredoxin + H2O (R07569, EC 1.14.15.24). Catalysed by beta-carotene 3-hydroxylase: JOP69_05650.
Echinenone <=> 3-Hydroxyechinenone. Echinenone + 2 Reduced ferredoxin + H+ + Oxygen <=> 3-Hydroxyechinenone + 2 Oxidized ferredoxin + H2O (R07562, EC 1.14.15.24). Catalysed by beta-carotene 3-hydroxylase: JOP69_05650.
3-Hydroxyechinenone <=> Adonixanthin. 3-Hydroxyechinenone + 2 Reduced ferredoxin + H+ + Oxygen <=> Adonixanthin + 2 Oxidized ferredoxin + H2O (R07570, EC 1.14.15.24). Catalysed by beta-carotene 3-hydroxylase: JOP69_05650.
Penicillin <=> 6-Aminopenicillanate. Penicillin + H2O <=> Carboxylate + 6-Aminopenicillanate (R02170, EC 3.5.1.11). Catalysed by penicillin G amidase: JOP69_16115.
Fe-coproporphyrin III <=> Coproporphyrin III. Fe-coproporphyrin III + 2 H+ <=> Coproporphyrin III + Fe2+ (R11329, EC 4.99.1.9). Catalysed by protoporphyrin/coproporphyrin ferrochelatase: hemH.
Aminofructose 6-phosphate <=> Iminoerythrose 4-phosphate. Aminofructose 6-phosphate + D-Ribose 5-phosphate <=> Iminoerythrose 4-phosphate + Sedoheptulose 7-phosphate (R06590, EC 2.2.1.1). Catalysed by transketolase: JOP69_03020, JOP69_05940, JOP69_09895.
AMP <=> ADP. ATP + AMP <=> 2 ADP (R00127, EC 2.7.4.3). Catalysed by adenylate kinase: JOP69_16285.
IMP <=> 1-(5'-Phosphoribosyl)-5-formamido-4-imidazolecarboxamide. IMP + H2O <=> 1-(5'-Phosphoribosyl)-5-formamido-4-imidazolecarboxamide (R01127, EC 3.5.4.10). Catalysed by phosphoribosylaminoimidazolecarboxamide formyltransferase / IMP cyclohydrolase: purH (JOP69_14470).
IMP <=> Xanthosine 5'-phosphate. IMP + NAD+ + H2O <=> Xanthosine 5'-phosphate + NADH + H+ (R01130, EC 1.1.1.205). Catalysed by IMP dehydrogenase: guaB (JOP69_00910).
Xanthosine 5'-phosphate <=> Xanthosine. Xanthosine 5'-phosphate + H2O <=> Xanthosine + Orthophosphate (R02719, EC 3.1.3.5). Catalysed by 5'/3'-nucleotidase: surE (JOP69_09680).
Xanthosine <=> Xanthine. Xanthosine + Orthophosphate <=> Xanthine + alpha-D-Ribose 1-phosphate (R02297, EC 2.4.2.1). Catalysed by purine-nucleoside phosphorylase: JOP69_08945; purine-nucleoside phosphorylase: deoD (JOP69_15115).
L-Asparagine <=> L-Aspartate. L-Asparagine + H2O <=> L-Aspartate + Ammonia (R00485, EC 3.5.1.1). Catalysed by L-asparaginase: JOP69_10170.
Sulfate <=> Adenylyl sulfate. ATP + Sulfate <=> Diphosphate + Adenylyl sulfate (R00529, EC 2.7.7.4). Catalysed by sulfate adenylyltransferase subunit 1: JOP69_15015; sulfate adenylyltransferase subunit 2: cysD (JOP69_15010).
N-Acetylornithine <=> L-Ornithine. N-Acetylornithine + H2O <=> Acetate + L-Ornithine (R00669, EC 3.5.1.16). Catalysed by acetylornithine deacetylase: JOP69_05600.
5-Phosphoribosylamine <=> 5-Phospho-alpha-D-ribose 1-diphosphate. 5-Phosphoribosylamine + Diphosphate + L-Glutamate <=> L-Glutamine + 5-Phospho-alpha-D-ribose 1-diphosphate + H2O (R01072, EC 2.4.2.14). Catalysed by amidophosphoribosyltransferase: JOP69_15430.
L-Leucine <=> 4-Methyl-2-oxopentanoate. L-Leucine + 2-Oxoglutarate <=> 4-Methyl-2-oxopentanoate + L-Glutamate (R01090, EC 2.6.1.42). Catalysed by branched-chain amino acid aminotransferase: JOP69_06030, JOP69_10090.
Butanoyl-CoA <=> Crotonoyl-CoA. Butanoyl-CoA + NAD+ <=> Crotonoyl-CoA + NADH + H+ (R01171, EC 1.3.1.44). Catalysed by enoyl-[acyl-carrier protein] reductase / trans-2-enoyl-CoA reductase (NAD+): JOP69_18400.
alpha-D-Glucose <=> beta-D-Glucose (R01602, EC 5.1.3.3). Catalysed by aldose 1-epimerase: JOP69_01715, JOP69_09705, JOP69_09775.
beta-D-Glucose <=> beta-D-Glucose 6-phosphate. Polyphosphate + beta-D-Glucose <=> Polyphosphate + beta-D-Glucose 6-phosphate (R02187, EC 2.7.1.63). Catalysed by polyphosphate glucokinase: JOP69_03890.
alpha-D-Glucose <=> alpha-D-Glucose 6-phosphate. Polyphosphate + alpha-D-Glucose <=> Polyphosphate + alpha-D-Glucose 6-phosphate (R02189, EC 2.7.1.63). Catalysed by polyphosphate glucokinase: JOP69_03890.
N-Acetylornithine <=> N-Acetyl-L-glutamate 5-semialdehyde. N-Acetylornithine + 2-Oxoglutarate <=> N-Acetyl-L-glutamate 5-semialdehyde + L-Glutamate (R02283, EC 2.6.1.11). Catalysed by acetylornithine/N-succinyldiaminopimelate aminotransferase: JOP69_03995, JOP69_05575.
Bilirubin beta-diglucuronide <=> D-Urobilinogen. Bilirubin beta-diglucuronide + 2 H2O + 3 Reduced acceptor <=> D-Urobilinogen + 2 D-Glucuronate + 3 Acceptor (R04979, EC 3.2.1.31). Catalysed by beta-glucuronidase: JOP69_16080, JOP69_17015.
Prunasin <=> Mandelonitrile. Prunasin + H2O <=> Mandelonitrile + D-Glucose (R02558, EC 3.2.1.21). Catalysed by beta-glucosidase: JOP69_01405, JOP69_01445, JOP69_01815, JOP69_01920, JOP69_02130, JOP69_02860, JOP69_04630, JOP69_09875, JOP69_16995, JOP69_17000; beta-glucosidase: JOP69_16985.
(R,R)-Butane-2,3-diol <=> (R)-Acetoin. (R,R)-Butane-2,3-diol + NAD+ <=> (R)-Acetoin + NADH + H+ (R02946, EC 1.1.1.4). Catalysed by (R,R)-butanediol dehydrogenase / meso-butanediol dehydrogenase / diacetyl reductase: JOP69_01690.
Prunasin <=> Amygdalin. Prunasin + D-Glucose <=> Amygdalin + H2O (R02985, EC 3.2.1.21). Catalysed by beta-glucosidase: JOP69_01405, JOP69_01445, JOP69_01815, JOP69_01920, JOP69_02130, JOP69_02860, JOP69_04630, JOP69_09875, JOP69_16995, JOP69_17000; beta-glucosidase: JOP69_16985.
(S)-3-Hydroxybutanoyl-CoA <=> Crotonoyl-CoA. (S)-3-Hydroxybutanoyl-CoA <=> Crotonoyl-CoA + H2O (R03026, EC 4.2.1.150). Catalysed by short-chain-enoyl-CoA hydratase: JOP69_13770.
5-Phosphoribosylamine <=> 5'-Phosphoribosylglycinamide. ATP + 5-Phosphoribosylamine + Glycine <=> ADP + Orthophosphate + 5'-Phosphoribosylglycinamide (R04144, EC 6.3.4.13). Catalysed by phosphoribosylamine---glycine ligase: purD (JOP69_13430).
5'-Phosphoribosylglycinamide <=> 5'-Phosphoribosyl-N-formylglycinamide. 10-Formyltetrahydrofolate + 5'-Phosphoribosylglycinamide <=> Tetrahydrofolate + 5'-Phosphoribosyl-N-formylglycinamide (R04325, EC 2.1.2.2). Catalysed by phosphoribosylglycinamide formyltransferase 1: JOP69_11945.
5'-Phosphoribosyl-N-formylglycinamide <=> 2-(Formamido)-N1-(5'-phosphoribosyl)acetamidine. ATP + 5'-Phosphoribosyl-N-formylglycinamide + L-Glutamine + H2O <=> ADP + Orthophosphate + 2-(Formamido)-N1-(5'-phosphoribosyl)acetamidine + L-Glutamate (R04463, EC 6.3.5.3). Catalysed by phosphoribosylformylglycinamidine synthase: purL (JOP69_17685).
2-(Formamido)-N1-(5'-phosphoribosyl)acetamidine <=> Aminoimidazole ribotide. ATP + 2-(Formamido)-N1-(5'-phosphoribosyl)acetamidine <=> ADP + Orthophosphate + Aminoimidazole ribotide (R04208, EC 6.3.3.1). Catalysed by phosphoribosylformylglycinamidine cyclo-ligase: JOP69_09075.
Aminoimidazole ribotide <=> 5-Carboxyamino-1-(5-phospho-D-ribosyl)imidazole. ATP + Aminoimidazole ribotide + HCO3- <=> ADP + Orthophosphate + 5-Carboxyamino-1-(5-phospho-D-ribosyl)imidazole (R07404, EC 6.3.4.18). Catalysed by 5-(carboxyamino)imidazole ribonucleotide synthase: JOP69_10560.
5-Carboxyamino-1-(5-phospho-D-ribosyl)imidazole <=> 1-(5-Phospho-D-ribosyl)-5-amino-4-imidazolecarboxylate (R07405, EC 5.4.99.18). Catalysed by 5-(carboxyamino)imidazole ribonucleotide mutase: purE (JOP69_10565).
1-(5-Phospho-D-ribosyl)-5-amino-4-imidazolecarboxylate <=> 1-(5'-Phosphoribosyl)-5-amino-4-(N-succinocarboxamide)-imidazole. ATP + 1-(5-Phospho-D-ribosyl)-5-amino-4-imidazolecarboxylate + L-Aspartate <=> ADP + Orthophosphate + 1-(5'-Phosphoribosyl)-5-amino-4-(N-succinocarboxamide)-imidazole (R04591, EC 6.3.2.6). Catalysed by phosphoribosylaminoimidazole-succinocarboxamide synthase: JOP69_18395.
1-(5'-Phosphoribosyl)-5-amino-4-(N-succinocarboxamide)-imidazole <=> 1-(5'-Phosphoribosyl)-5-amino-4-imidazolecarboxamide. 1-(5'-Phosphoribosyl)-5-amino-4-(N-succinocarboxamide)-imidazole <=> Fumarate + 1-(5'-Phosphoribosyl)-5-amino-4-imidazolecarboxamide (R04559, EC 4.3.2.2). Catalysed by adenylosuccinate lyase: purB (JOP69_05390).
1-(5'-Phosphoribosyl)-5-amino-4-imidazolecarboxamide <=> 1-(5'-Phosphoribosyl)-5-formamido-4-imidazolecarboxamide. 10-Formyltetrahydrofolate + 1-(5'-Phosphoribosyl)-5-amino-4-imidazolecarboxamide <=> Tetrahydrofolate + 1-(5'-Phosphoribosyl)-5-formamido-4-imidazolecarboxamide (R04560, EC 2.1.2.3). Catalysed by phosphoribosylaminoimidazolecarboxamide formyltransferase / IMP cyclohydrolase: purH.
2-Octaprenyl-6-methoxy-1,4-benzoquinone <=> 2-Octaprenyl-3-methyl-6-methoxy-1,4-benzoquinone. 2-Octaprenyl-6-methoxy-1,4-benzoquinone + S-Adenosyl-L-methionine <=> 2-Octaprenyl-3-methyl-6-methoxy-1,4-benzoquinone + S-Adenosyl-L-homocysteine (R04990). Catalysed by demethylmenaquinone methyltransferase / 2-methoxy-6-polyprenyl-1,4-benzoquinol methylase: ubiE.
meso-2,3-Butanediol <=> (S)-Acetoin. meso-2,3-Butanediol + NAD+ <=> (S)-Acetoin + NADH + H+ (R10504, EC 1.1.1.-). Catalysed by (R,R)-butanediol dehydrogenase / meso-butanediol dehydrogenase / diacetyl reductase: JOP69_01690.
D-Fructose <=> D-Fructose 6-phosphate. ATP + D-Fructose <=> ADP + D-Fructose 6-phosphate (R00760, EC 2.7.1.4). Catalysed by fructokinase: JOP69_02760, JOP69_07875.
Sucrose <=> D-Fructose. Sucrose + H2O <=> D-Fructose + D-Glucose (R00801, EC 3.2.1.20). Catalysed by alpha-glucosidase: JOP69_04475, JOP69_14600.
Prephytoene diphosphate <=> all-trans-Phytoene + Diphosphate (R07270, EC 2.5.1.32). Catalysed by 15-cis-phytoene synthase: JOP69_05655.
Enzyme N6-(dihydrolipoyl)lysine + NAD+ <=> Enzyme N6-(lipoyl)lysine + NADH + H+ (R07618, EC 1.8.1.4). Catalysed by dihydrolipoyl dehydrogenase: lpdA.

## Modules complete in this genome
Lysine biosynthesis, DAP aminotransferase pathway, aspartate => lysine (M00527)
Valine/isoleucine biosynthesis, pyruvate => valine / 2-oxobutanoate => isoleucine (M00019)
Cysteine biosynthesis, serine => cysteine (M00021)
Tryptophan biosynthesis, chorismate => tryptophan (M00023)
C10-C20 isoprenoid biosynthesis, bacteria (M00364)
Histidine biosynthesis, PRPP => histidine (M00026)
Threonine biosynthesis, aspartate => homoserine => threonine (M00018)
Heme biosynthesis, plants and bacteria, glutamate => heme (M00121)
Lycopene biosynthesis, geranylgeranyl-PP => lycopene (M00097)
Leucine biosynthesis, 2-oxoisovalerate => 2-oxoisocaproate (M00432)
dTDP-L-Rha biosynthesis, Glc-1P => dTDP-L-Rha (M00793)
